One subsystem of Path2Models BMID000000141124, a genome-scale metabolic model of Geobacter sp. (strain FRC-32): 33 reactions and 30 genes.
The model assigns no subsystems; reactions are grouped by the KEGG pathway of their KEGG reaction, so a group may be only a fragment of its pathway. Arrows are two-way because the pipeline did not curate directions.

1. GDP-L-fucose:NADP+ 4-oxidoreductase (3,5-epimerizing), EC 1.1.1.271
   H(+) + GDP-4-dehydro-6-deoxy-alpha-D-mannose(2-) + NADPH <-> GDP-beta-L-fucose(2-) + NADP(+)  (intracellular)
   Genes: Geob_2123
   KEGG R05692

2. UDP-N-acetylmuramate:NADP+ oxidoreductase, EC 1.1.1.158
   H(+) + UDP-N-acetyl-3-O-(1-carboxylatovinyl)-alpha-D-glucosamine + NADPH <-> NADP(+) + UDP-N-acetyl-alpha-D-muramate  (intracellular)
   Genes: Geob_0782
   KEGG R03192

3. CDP-4-dehydro-3,6-dideoxy-D-glucose:NADP+ 3-oxydoreductase, EC 1.17.1.1
   H(+) + CDP-4-dehydro-6-deoxy-D-glucose(2-) + NADPH <-> CDP-4-dehydro-3,6-dideoxy-D-glucose(2-) + H2O + NADP(+)  (intracellular)
   Genes: Geob_2126
   KEGG R03392

4. CDP-4-dehydro-3,6-dideoxy-D-glucose:NAD+ 3-oxydoreductase, EC 1.17.1.1
   H(+) + NADH(2-) + CDP-4-dehydro-6-deoxy-D-glucose(2-) <-> CDP-4-dehydro-3,6-dideoxy-D-glucose(2-) + H2O + NAD(+)  (intracellular)
   Genes: Geob_2126
   KEGG R03391

5. UDP-glucose:NAD+ 6-oxidoreductase, EC 1.1.1.22
   H2O + UDP-D-glucose(2-) + 2 NAD(+) <-> 3 H(+) + 2 NADH(2-) + UDP-alpha-D-glucuronate(3-)  (intracellular)
   Genes: Geob_2929
   KEGG R00286

6. UDP-N-acetyl-D-mannosamine:NAD+ 1-oxidoreductase, EC 1.1.1.336
   H2O + 2 NAD(+) + UDP-N-acetyl-alpha-D-mannosamine <-> 3 H(+) + 2 NADH(2-) + UDP-N-acetyl-alpha-D-mannosaminouronate  (intracellular)
   Genes: Geob_3227
   KEGG R03317

7. UDP-N-acetylmuramate:NADP+ oxidoreductase, EC 1.1.1.158
   H(+) + NADH(2-) + UDP-N-acetyl-3-O-(1-carboxylatovinyl)-alpha-D-glucosamine <-> UDP-N-acetyl-alpha-D-muramate + NAD(+)  (intracellular)
   Genes: Geob_0782
   KEGG R03191

8. GDP-mannose 4,6-hydro-lyase (GDP-4-dehydro-6-deoxy-D-mannose-forming), EC 4.2.1.47
   H2O + GDP-4-dehydro-6-deoxy-alpha-D-mannose(2-) <-> GDP-alpha-D-mannose  (intracellular)
   Genes: Geob_2121
   KEGG R00888

9. GTP:alpha-D-mannose-1-phosphate guanylyltransferase, EC 2.7.7.13
   H(+) + GTP + alpha-D-mannose 1-phosphate(2-) <-> diphosphate(3-) + GDP-alpha-D-mannose  (intracellular)
   Genes: Geob_1007 or Geob_1874
   KEGG R00885

10. GDP:D-mannose-1-phosphate guanylyltransferase, EC 2.7.7.22
   H(+) + GDP-alpha-D-mannose + phosphate <-> H(+) + GDP(2-) + alpha-D-mannose 1-phosphate(2-)  (intracellular)
   Genes: Geob_1007 or Geob_1874
   KEGG R00883

11. D-mannose 6-phosphate 1,6-phosphomutase, EC 5.4.2.8
   alpha-D-mannose 1-phosphate(2-) <-> D-mannopyranose 6-phosphate(2-)  (intracellular)
   Genes: Geob_1007
   KEGG R01818

12. Protein-N(pai)-phosphohistidine:sugar N(pai)-phosphotransferase, EC 2.7.1.69
   2 H(+) + D-mannopyranose 6-phosphate(2-) + Protein histidine <-> D-mannopyranose + Protein N(pi)-phospho-L-histidine  (intracellular)
   Genes: Geob_2285
   KEGG R02630

13. ATP:D-mannose 6-phosphotransferase, EC 2.7.1.1, 2.7.1.7
   H(+) + D-mannopyranose 6-phosphate(2-) + ADP <-> D-mannopyranose + ATP  (intracellular)
   Genes: Geob_2285
   KEGG R01326

14. D-mannose-6-phosphate aldose-ketose-isomerase, EC 5.3.1.8
   beta-D-fructofuranose 6-phosphate(2-) <-> D-mannopyranose 6-phosphate(2-)  (intracellular)
   Genes: Geob_1872
   KEGG R00772, R01819

15. UTP:alpha-D-glucose-1-phosphate uridylyltransferase, EC 2.7.7.9
   H(+) + diphosphate(3-) + UDP-D-glucose(2-) <-> H(+) + UTP (3-) + alpha-D-glucose 1-phosphate(2-)  (intracellular)
   Genes: Geob_1802
   KEGG R00289

16. UDP-glucose:alpha-D-galactose-1-phosphate uridylyltransferase, EC 2.7.7.12
   alpha-D-galactose 1-phosphate(2-) + UDP-D-glucose(2-) <-> alpha-D-glucose 1-phosphate(2-) + UDP-alpha-D-galactose  (intracellular)
   Genes: Geob_1009
   KEGG R00955

17. CTP:alpha-D-glucose-1-phosphate cytidylyltransferase, EC 2.7.7.33
   H(+) + diphosphate(3-) + CDP-D-glucose(2-) <-> H(+) + CTP(3-) + alpha-D-glucose 1-phosphate(2-)  (intracellular)
   Genes: Geob_2124
   KEGG R00956

18. UDP-glucose 4-epimerase, EC 5.1.3.2
   UDP-D-glucose(2-) <-> UDP-alpha-D-galactose  (intracellular)
   Genes: Geob_0284 or Geob_3240
   KEGG R00291

19. UTP:alpha-D-galactose-1-phosphate uridylyltransferase, EC 2.7.7.10
   H(+) + diphosphate(3-) + UDP-alpha-D-galactose <-> H(+) + UTP (3-) + alpha-D-galactose 1-phosphate(2-)  (intracellular)
   Genes: Geob_1009
   KEGG R00502

20. UTP:N-acetyl-alpha-D-glucosamine-1-phosphate uridylyltransferase, EC 2.7.7.23
   H(+) + diphosphate(3-) + UDP-N-acetyl-alpha-D-glucosamine(2-) <-> H(+) + UTP (3-) + N-acetyl-alpha-D-glucosamine 1-phosphate(2-)  (intracellular)
   Genes: Geob_3683
   KEGG R00416

21. Acetyl-CoA:D-glucosamine-1-phosphate N-acetyltransferase, EC 2.3.1.157
   H(+) + CoA + N-acetyl-alpha-D-glucosamine 1-phosphate(2-) <-> acetyl-CoA(4-) + alpha-D-glucosamine 1-phosphate(1-)  (intracellular)
   Genes: Geob_3683
   KEGG R05332

22. D-Glucosamine 1-phosphate 1,6-phosphomutase, EC 5.4.2.10, 5.4.2.2
   alpha-D-glucosamine 1-phosphate(1-) <-> 2-ammonio-2-deoxy-D-glucopyranose 6-phosphate(1-)  (intracellular)
   Genes: Geob_3419
   KEGG R02060

23. L-glutamine:D-fructose-6-phosphate isomerase (deaminating), EC 2.6.1.16
   L-glutamine zwitterion + beta-D-fructofuranose 6-phosphate(2-) <-> 2-ammonio-2-deoxy-D-glucopyranose 6-phosphate(1-) + L-glutamate  (intracellular)
   Genes: Geob_3682
   KEGG R00768

24. D-glucosamine-6-phosphate aminohydrolase (ketol isomerizing), EC 3.5.99.6
   H2O + 2-ammonio-2-deoxy-D-glucopyranose 6-phosphate(1-) <-> NH4(+) + beta-D-fructofuranose 6-phosphate(2-)  (intracellular)
   Genes: Geob_3682
   KEGG R00765

25. alpha-D-Glucose 6-phosphate ketol-isomerase, EC 5.3.1.9
   beta-D-fructofuranose 6-phosphate(2-) <-> alpha-D-glucose 6-phosphate(2-)  (intracellular)
   Genes: Geob_1498 or Geob_1666
   KEGG R02740

26. ATP:alpha-D-glucose 6-phosphotransferase, EC 2.7.1.1, 2.7.1.2
   H(+) + alpha-D-glucose 6-phosphate(2-) + ADP <-> ATP + alpha-D-glucose  (intracellular)
   Genes: Geob_2880
   KEGG R01786

27. Polyphosphate:D-glucose 6-phosphotransferase, EC 2.7.1.63
   an oligophosphate + alpha-D-glucose <-> an oligophosphate + alpha-D-glucose 6-phosphate(2-)  (intracellular)
   Genes: Geob_2880
   KEGG R02189

28. UDP-N-acetyl-D-glucosamine 2-epimerase, EC 3.2.1.-, 3.2.1.183, 5.1.3.14
   H2O + UDP-N-acetyl-alpha-D-glucosamine(2-) <-> H(+) + UDP + N-acetyl-alpha-D-mannosamine  (intracellular)
   Genes: Geob_1459 or Geob_2117 or Geob_2136
   KEGG R00414

29. UDP-4-deoxy-4-formamido-L-arabinose:undecaprenyl-phosphate 4-deoxy-4-formamido-L-arabinosyltransferase, EC 2.4.2.-, 2.7.8.30, 2.7.8.-
   UDP-4-deoxy-4-formamido-beta-L-arabinose + ditrans,octacis-undecaprenyl phosphate <-> 4-deoxy-4-formamido-alpha-L-arabinopyranosyl di-trans,octa-cis-undecaprenyl phosphate + UDP  (intracellular)
   Genes: Geob_0427 or Geob_1551
   KEGG R07661

30. UDP-N-acetyl-D-glucosamine 2-epimerase, EC 5.1.3.14
   UDP-N-acetyl-alpha-D-glucosamine(2-) <-> UDP-N-acetyl-alpha-D-mannosamine  (intracellular)
   Genes: Geob_1459 or Geob_2117 or Geob_2136
   KEGG R00420

31. Phosphoenolpyruvate:UDP-N-acetyl-D-glucosamine 1-carboxyvinyl-transferase, EC 2.5.1.7
   UDP-N-acetyl-alpha-D-glucosamine(2-) + phosphoenolpyruvate <-> UDP-N-acetyl-3-O-(1-carboxylatovinyl)-alpha-D-glucosamine + phosphate  (intracellular)
   Genes: Geob_0687
   KEGG R00660

32. CDP-3,6-dideoxy-D-glucose 2-epimerase, EC 5.1.3.10
   CDP-3,6-dideoxy-D-mannose(2-) <-> CDP-3,6-dideoxy-D-glucose(2-)  (intracellular)
   Genes: Geob_2128 or Geob_3241
   KEGG R04266

33. CDPglucose 4,6-hydro-lyase, EC 4.2.1.45
   CDP-4-dehydro-6-deoxy-D-glucose(2-) + H2O <-> CDP-D-glucose(2-)  (intracellular)
   Genes: Geob_2125
   KEGG R02426

Subsystem: Amino sugar and nucleotide sugar metabolism